Unassigned in Helicobacter pylori Hp H 43
Subsystem of AGORA2 Helicobacter pylori Hp H 43, a genome-scale metabolic model of Helicobacter pylori Hp H 43, version 2.01. It holds 4 reactions and 3 genes.
Reactions are grouped by the subsystem they have in other AGORA2 strains.

reaction | equation | compartment | EC | gene rule | PMID
r0318i: Propanoate:CoA ligase (AMP-forming) irreversible | ATP + H+ + Propionate → Propinol adenylate + Diphosphate | cytoplasm | - | WP_001175418.1 or AYS17_RS05830 | -
r0220: Propinol Adenylate:Coa Ligase (AMP-Forming) Ec:6.2.1.17 Ec:6.2.1.1 | Propinol adenylate + CoA ⇌ AMP + H+ + Propanoyl-CoA | cytoplasm | 6.2.1.17 | WP_001175418.1 or AYS17_RS05830 | -
r0422: Isocitrate:NADP+ Oxidoreductase (Decarboxylating) Ec:1.1.1.42 | Isocitrate + NADP+ ⇌ oxalatosuccinate(3-) + H+ + NADPH | cytoplasm | 1.1.1.42 | AYS17_RS07735 | -
r0082: Oxalosuccinate:NADP+ Oxidoreductase (Decarboxylating) Ec:1.1.1.42 | oxalatosuccinate(3-) + H+ → 2-Oxoglutarate + CO2 | cytoplasm | 1.1.1.42 | AYS17_RS07735 | -

Genes: AYS17_RS07735, WP_001175418.1, AYS17_RS05830